2-Oxocarboxylic acid metabolism - Campylobacter lanienae
KEGG pathway clx01210
Organism: Campylobacter lanienae (Prokaryotes > Bacteria > Campylobacterota > Campylobacter)
Genes are placed on KEGG's reference pathway by orthology. The organism may not use every step.
Class: Pathway map

[Valine/isoleucine biosynthesis, pyruvate => valine / 2-oxobutanoate => isoleucine (module M00019, complete in this genome)]
(1) Pyruvate => (S)-2-Acetolactate. (S)-2-Acetolactate + CO2 <=> 2 Pyruvate (R00226, EC 2.2.1.6). Catalysed by acetolactate synthase I/II/III large subunit: ilvI (CLAN_0809); acetolactate synthase I/III small subunit: ilvH (CLAN_0808).
(2) (S)-2-Acetolactate <=> 3-Hydroxy-3-methyl-2-oxobutanoic acid (R05071, EC 1.1.1.86). Catalysed by ketol-acid reductoisomerase: ilvC (CLAN_0721).
(3) 3-Hydroxy-3-methyl-2-oxobutanoic acid => (R)-2,3-Dihydroxy-3-methylbutanoate. (R)-2,3-Dihydroxy-3-methylbutanoate + NADP+ <=> 3-Hydroxy-3-methyl-2-oxobutanoic acid + NADPH + H+ (R04440, EC 1.1.1.86). Catalysed by ketol-acid reductoisomerase: ilvC.
Alternative to steps 2-3: (S)-2-Acetolactate => (R)-2,3-Dihydroxy-3-methylbutanoate. (R)-2,3-Dihydroxy-3-methylbutanoate + NADP+ <=> (S)-2-Acetolactate + NADPH + H+ (R04439, EC 1.1.1.86). Catalysed by ketol-acid reductoisomerase: ilvC.
(4) (R)-2,3-Dihydroxy-3-methylbutanoate => 3-Methyl-2-oxobutanoic acid. (R)-2,3-Dihydroxy-3-methylbutanoate <=> 3-Methyl-2-oxobutanoic acid + H2O (R04441, EC 4.2.1.9). Catalysed by dihydroxy-acid dehydratase: ilvD (CLAN_1458).
(5) 3-Methyl-2-oxobutanoic acid <=> L-Valine. L-Valine + 2-Oxoglutarate <=> 3-Methyl-2-oxobutanoic acid + L-Glutamate (R01214, EC 2.6.1.42). Catalysed by branched-chain amino acid aminotransferase: ilvE (CLAN_0195).
(6) New starting compound: 2-Oxobutanoate => (S)-2-Aceto-2-hydroxybutanoate. Pyruvate + 2-Oxobutanoate <=> (S)-2-Aceto-2-hydroxybutanoate + CO2 (R08648, EC 2.2.1.6). Catalysed by acetolactate synthase I/II/III large subunit: ilvI; acetolactate synthase I/III small subunit: ilvH.
(7) (S)-2-Aceto-2-hydroxybutanoate <=> (R)-3-Hydroxy-3-methyl-2-oxopentanoate (R05069, EC 1.1.1.86). Catalysed by ketol-acid reductoisomerase: ilvC.
(8) (R)-3-Hydroxy-3-methyl-2-oxopentanoate => (R)-2,3-Dihydroxy-3-methylpentanoate. (R)-2,3-Dihydroxy-3-methylpentanoate + NADP+ <=> (R)-3-Hydroxy-3-methyl-2-oxopentanoate + NADPH + H+ (R05068, EC 1.1.1.86). Catalysed by ketol-acid reductoisomerase: ilvC.
(9) (R)-2,3-Dihydroxy-3-methylpentanoate => (S)-3-Methyl-2-oxopentanoic acid. (R)-2,3-Dihydroxy-3-methylpentanoate <=> (S)-3-Methyl-2-oxopentanoic acid + H2O (R05070, EC 4.2.1.9). Catalysed by dihydroxy-acid dehydratase: ilvD.
(10) (S)-3-Methyl-2-oxopentanoic acid <=> L-Isoleucine. L-Isoleucine + 2-Oxoglutarate <=> (S)-3-Methyl-2-oxopentanoic acid + L-Glutamate (R02199, EC 2.6.1.42). Catalysed by branched-chain amino acid aminotransferase: ilvE.

[Citrate cycle, first carbon oxidation, oxaloacetate => 2-oxoglutarate (module M00010, complete in this genome)]
(1) Oxaloacetate + Acetyl-CoA => Citrate. Citrate + CoA <=> Acetyl-CoA + H2O + Oxaloacetate (R00351, EC 2.3.3.1, 2.3.3.5). Catalysed by citrate synthase: gltA (CLAN_0045); 2-methylcitrate synthase: prpC (CLAN_0439).
(2) Citrate => Isocitrate. Citrate <=> cis-Aconitate + H2O (R01325, EC 4.2.1.3). Catalysed by aconitate hydratase 2 / 2-methylisocitrate dehydratase: acnB (CLAN_1018). Then: Isocitrate <=> cis-Aconitate + H2O (R01900, EC 4.2.1.3). Catalysed by aconitate hydratase 2 / 2-methylisocitrate dehydratase: acnB. Alternatively: Citrate <=> Isocitrate (R01324, EC 4.2.1.3). Catalysed by aconitate hydratase 2 / 2-methylisocitrate dehydratase: acnB.
(3) Isocitrate => 2-Oxoglutarate. Isocitrate + NADP+ <=> Oxalosuccinate + NADPH + H+ (R01899, EC 1.1.1.42). Catalysed by isocitrate dehydrogenase: icd (CLAN_0851). Then: Oxalosuccinate <=> 2-Oxoglutarate + CO2 (R00268, EC 1.1.1.42). Catalysed by isocitrate dehydrogenase: icd. Alternatively: Isocitrate + NADP+ <=> 2-Oxoglutarate + CO2 + NADPH + H+ (R00267, EC 1.1.1.42). Catalysed by isocitrate dehydrogenase: icd.

[Ornithine biosynthesis, glutamate => ornithine (module M00028, complete in this genome)]
(1) L-Glutamate => N-Acetyl-L-glutamate. Acetyl-CoA + L-Glutamate <=> CoA + N-Acetyl-L-glutamate (R00259, EC 2.3.1.1). Catalysed by amino-acid N-acetyltransferase: CLAN_1045; glutamate N-acetyltransferase / amino-acid N-acetyltransferase: argJ (CLAN_1105).
(2) N-Acetyl-L-glutamate => N-Acetyl-L-glutamate 5-phosphate. ATP + N-Acetyl-L-glutamate <=> ADP + N-Acetyl-L-glutamate 5-phosphate (R02649, EC 2.7.2.8). Catalysed by acetylglutamate kinase: argB (CLAN_0750).
(3) N-Acetyl-L-glutamate 5-phosphate => N-Acetyl-L-glutamate 5-semialdehyde. N-Acetyl-L-glutamate 5-semialdehyde + Orthophosphate + NADP+ <=> N-Acetyl-L-glutamate 5-phosphate + NADPH + H+ (R03443, EC 1.2.1.38). Catalysed by N-acetyl-gamma-glutamyl-phosphate reductase: argC (CLAN_0223).
(4) N-Acetyl-L-glutamate 5-semialdehyde => N-Acetylornithine. N-Acetylornithine + 2-Oxoglutarate <=> N-Acetyl-L-glutamate 5-semialdehyde + L-Glutamate (R02283, EC 2.6.1.11). Catalysed by acetylornithine/N-succinyldiaminopimelate aminotransferase: argD (CLAN_0843).
(5) N-Acetylornithine => L-Ornithine. N-Acetylornithine + L-Glutamate <=> L-Ornithine + N-Acetyl-L-glutamate (R02282, EC 2.3.1.35). Catalysed by glutamate N-acetyltransferase / amino-acid N-acetyltransferase: argJ.

[Leucine biosynthesis, 2-oxoisovalerate => 2-oxoisocaproate (module M00432, complete in this genome)]
(1) 3-Methyl-2-oxobutanoic acid + Acetyl-CoA => alpha-Isopropylmalate. alpha-Isopropylmalate + CoA <=> Acetyl-CoA + 3-Methyl-2-oxobutanoic acid + H2O (R01213, EC 2.3.3.13). Catalysed by 2-isopropylmalate synthase: CLAN_1022, leuA (CLAN_1146).
(2) alpha-Isopropylmalate => (2R,3S)-3-Isopropylmalate. alpha-Isopropylmalate <=> 2-Isopropylmaleate + H2O (R03968, EC 4.2.1.33). Catalysed by 3-isopropylmalate/(R)-2-methylmalate dehydratase large subunit: leuC (CLAN_1501); 3-isopropylmalate/(R)-2-methylmalate dehydratase small subunit: leuD (CLAN_1450). Then: (2R,3S)-3-Isopropylmalate <=> 2-Isopropylmaleate + H2O (R04001, EC 4.2.1.33). Catalysed by 3-isopropylmalate/(R)-2-methylmalate dehydratase large subunit: leuC; 3-isopropylmalate/(R)-2-methylmalate dehydratase small subunit: leuD.
(3) (2R,3S)-3-Isopropylmalate => 4-Methyl-2-oxopentanoate. (2R,3S)-3-Isopropylmalate + NAD+ <=> (2S)-2-Isopropyl-3-oxosuccinate + NADH + H+ (R04426, EC 1.1.1.85). Catalysed by 3-isopropylmalate dehydrogenase: leuB (CLAN_1449). Then: 4-Methyl-2-oxopentanoate + CO2 <=> (2S)-2-Isopropyl-3-oxosuccinate (R01652). Non-enzymatic.

[Isoleucine biosynthesis, pyruvate => 2-oxobutanoate (module M00535, partly present)]
(1) Pyruvate => (R)-2-Methylmalate. Reaction R07399. No gene is listed for this step.
(2) (R)-2-Methylmalate => 2-Methylmaleate. (R)-2-Methylmalate <=> 2-Methylmaleate + H2O (R03896, EC 4.2.1.35). Catalysed by 3-isopropylmalate/(R)-2-methylmalate dehydratase large subunit: leuC; 3-isopropylmalate/(R)-2-methylmalate dehydratase small subunit: leuD.
(3) 2-Methylmaleate => D-erythro-3-Methylmalate. 2-Methylmaleate + H2O <=> D-erythro-3-Methylmalate (R03898, EC 4.2.1.35). Catalysed by 3-isopropylmalate/(R)-2-methylmalate dehydratase large subunit: leuC; 3-isopropylmalate/(R)-2-methylmalate dehydratase small subunit: leuD.
(4) D-erythro-3-Methylmalate => 2-Oxobutanoate. 2-Oxobutanoate + CO2 + NADH + H+ <=> D-erythro-3-Methylmalate + NAD+ (R00994, EC 1.1.1.85). Catalysed by 3-isopropylmalate dehydrogenase: leuB.

[Further reactions]
L-Aspartate => 4-Phospho-L-aspartate. ATP + L-Aspartate <=> ADP + 4-Phospho-L-aspartate (R00480, EC 2.7.2.4). Catalysed by aspartate kinase: lysC (CLAN_0877).
4-Phospho-L-aspartate => L-Aspartate 4-semialdehyde. L-Aspartate 4-semialdehyde + Orthophosphate + NADP+ <=> 4-Phospho-L-aspartate + NADPH + H+ (R02291, EC 1.2.1.11). Catalysed by aspartate-semialdehyde dehydrogenase: asd (CLAN_0363).
Links 2-Oxoglutarate + L-Phenylalanine and L-Glutamate + Phenylpyruvate. L-Phenylalanine + 2-Oxoglutarate <=> Phenylpyruvate + L-Glutamate (R00694, EC 2.6.1.1). Catalysed by aspartate aminotransferase: aspB (CLAN_0682).
Links 2-Oxoglutarate + L-Tyrosine and L-Glutamate + 3-(4-Hydroxyphenyl)pyruvate. L-Tyrosine + 2-Oxoglutarate <=> 3-(4-Hydroxyphenyl)pyruvate + L-Glutamate (R00734, EC 2.6.1.1). Catalysed by aspartate aminotransferase: aspB.
2-Oxoglutarate => Succinyl-CoA. 2 Reduced ferredoxin + Succinyl-CoA + CO2 + 2 H+ <=> 2 Oxidized ferredoxin + 2-Oxoglutarate + CoA (R01197, EC 1.2.7.11, 1.2.7.3). Catalysed by 2-oxoglutarate/2-oxoacid ferredoxin oxidoreductase subunit alpha: oorA (CLAN_0848); 2-oxoglutarate/2-oxoacid ferredoxin oxidoreductase subunit beta: oorB (CLAN_0847); 2-oxoglutarate ferredoxin oxidoreductase subunit delta: oorD (CLAN_0849); 2-oxoglutarate ferredoxin oxidoreductase subunit gamma: oorC (CLAN_0846).
Pyruvate => Acetyl-CoA. 2 Reduced ferredoxin + Acetyl-CoA + CO2 + 2 H+ <=> 2 Oxidized ferredoxin + Pyruvate + CoA (R01196, EC 1.2.7.1, 1.2.7.11). Catalysed by 2-oxoglutarate/2-oxoacid ferredoxin oxidoreductase subunit alpha: oorA; 2-oxoglutarate/2-oxoacid ferredoxin oxidoreductase subunit beta: oorB; pyruvate-ferredoxin/flavodoxin oxidoreductase: por (CLAN_1290).
Pyruvate => Acetyl-CoA. Pyruvate + CoA + Oxidized flavodoxin <=> Acetyl-CoA + CO2 + Reduced flavodoxin (R10866, EC 1.2.8.1). Catalysed by pyruvate-ferredoxin/flavodoxin oxidoreductase: por.
2-Oxobutanoate <=> (S)-2-Aminobutanoate. (S)-2-Aminobutanoate + 2-Oxoglutarate <=> 2-Oxobutanoate + L-Glutamate (R10991, EC 2.6.1.42). Catalysed by branched-chain amino acid aminotransferase: ilvE.
Oxaloacetate <=> L-Aspartate. L-Aspartate + 2-Oxoglutarate <=> Oxaloacetate + L-Glutamate (R00355, EC 2.6.1.1). Catalysed by aspartate aminotransferase: aspB.
alpha-Isopropylmalate => (2R,3S)-3-Isopropylmalate. (2R,3S)-3-Isopropylmalate <=> alpha-Isopropylmalate (R10170, EC 4.2.1.33). Catalysed by 3-isopropylmalate/(R)-2-methylmalate dehydratase large subunit: leuC; 3-isopropylmalate/(R)-2-methylmalate dehydratase small subunit: leuD.
(2R,3S)-3-Isopropylmalate => 4-Methyl-2-oxopentanoate. (2R,3S)-3-Isopropylmalate + NAD+ <=> 4-Methyl-2-oxopentanoate + CO2 + NADH + H+ (R10052, EC 1.1.1.85). Catalysed by 3-isopropylmalate dehydrogenase: leuB.
4-Methyl-2-oxopentanoate <=> L-Leucine. L-Leucine + 2-Oxoglutarate <=> 4-Methyl-2-oxopentanoate + L-Glutamate (R01090, EC 2.6.1.42). Catalysed by branched-chain amino acid aminotransferase: ilvE.
2-(2'-Methylthio)ethylmalic acid <=> 3-(2'-Methylthio)ethylmalic acid (R08620, EC 4.2.1.170). Catalysed by 3-isopropylmalate/(R)-2-methylmalate dehydratase large subunit: leuC.
Links 2-Oxo-5-methylthiopentanoic acid and Homomethionine. 2-Oxo-5-methylthiopentanoic acid + L-Amino acid <=> Homomethionine + 2-Oxo acid (R08622, EC 2.6.1.-). Catalysed by branched-chain amino acid aminotransferase: ilvE.
2-(3'-Methylthio)propylmalic acid <=> 3-(3'-Methylthio)propylmalic acid (R08624, EC 4.2.1.170). Catalysed by 3-isopropylmalate/(R)-2-methylmalate dehydratase large subunit: leuC.
Links 2-Oxo-6-methylthiohexanoic acid and Dihomomethionine. 2-Oxo-6-methylthiohexanoic acid + L-Amino acid <=> Dihomomethionine + 2-Oxo acid (R08626, EC 2.6.1.-). Catalysed by branched-chain amino acid aminotransferase: ilvE.
2-(4'-Methylthio)butylmalic acid <=> 3-(4'-Methylthio)butylmalic acid (R08628, EC 4.2.1.170). Catalysed by 3-isopropylmalate/(R)-2-methylmalate dehydratase large subunit: leuC.
2-(5'-Methylthio)pentylmalic acid <=> 3-(5'-Methylthio)pentylmalic acid (R08634, EC 4.2.1.170). Catalysed by 3-isopropylmalate/(R)-2-methylmalate dehydratase large subunit: leuC.
2-(6'-Methylthio)hexylmalic acid <=> 3-(6'-Methylthio)hexylmalic acid (R08641, EC 4.2.1.170). Catalysed by 3-isopropylmalate/(R)-2-methylmalate dehydratase large subunit: leuC.
2-(7'-Methylthio)heptylmalic acid <=> 3-(7'-Methylthio)heptylmalic acid (R08645, EC 4.2.1.170). Catalysed by 3-isopropylmalate/(R)-2-methylmalate dehydratase large subunit: leuC.

[Modules complete in this genome]
Valine/isoleucine biosynthesis, pyruvate => valine / 2-oxobutanoate => isoleucine (M00019)
Ornithine biosynthesis, glutamate => ornithine (M00028)
Citrate cycle, first carbon oxidation, oxaloacetate => 2-oxoglutarate (M00010)
Leucine biosynthesis, 2-oxoisovalerate => 2-oxoisocaproate (M00432)
Pyruvate oxidation, pyruvate => acetyl-CoA (M00307)
